filtered-Reactions.tbl (DriesClose/Validation-PaRMMoSaHN): molybdenum cofactor biosynthesis
Organism: an organism or community that the file does not name
3 reactions and 25 genes.

1. ATP phosphohydrolase (protein-secreting) (rxn00062_c0), EC 7.1.2.2, 3.6.3.14
   H2O + ATP -> Phosphate + H+ + ADP  (cytosol)
   Genes: (EABAIN_09625 and EABAIN_09635) or EABAIN_01505 or EABAIN_01510 or EABAIN_01770 or EABAIN_01775 or EABAIN_03870 or EABAIN_03895 or EABAIN_05365 or EABAIN_05520 or EABAIN_06840 or EABAIN_06845 or EABAIN_09280 or EABAIN_09285 or EABAIN_09605 or EABAIN_09790

2. ABC-type manganese permease complex (rxn05149_c0), EC 3.6.3.35, 3.A.1.15.-, 7.2.2.c
   H2O [cytosol] + ATP [cytosol] + Mn2+ [extracellular space] -> Phosphate [cytosol] + H+ [cytosol] + ADP [cytosol] + Mn2+ [cytosol]
   Genes: EABAIN_01760 or EABAIN_07085 or EABAIN_07090 or EABAIN_07095 or EABAIN_07325 or EABAIN_12060 or EABAIN_12980

3. ATP phosphohydrolase (molybdate-importing) (rxn05619_c0), EC 3.6.3.29, 3.A.1.8.-
   H2O [cytosol] + ATP [cytosol] + Molybdate [extracellular space] -> Phosphate [cytosol] + H+ [cytosol] + ADP [cytosol] + Molybdate [cytosol]
   Genes: EABAIN_01860 or EABAIN_06205

Genes: EABAIN_09625, EABAIN_09635, EABAIN_01505, EABAIN_01510, EABAIN_01770, EABAIN_01775, EABAIN_03870, EABAIN_03895, EABAIN_05365, EABAIN_05520, EABAIN_06840, EABAIN_06845, EABAIN_09280, EABAIN_09285, EABAIN_09605, EABAIN_09790, EABAIN_01760, EABAIN_07085, EABAIN_07090, EABAIN_07095, EABAIN_07325, EABAIN_12060, EABAIN_12980, EABAIN_01860, EABAIN_06205